One subsystem of output_orthofinder_from_UTI89 (PaulineGHG/aucomana), a genome-scale metabolic model of an organism or community that the file does not name: 3 reactions and 4 genes.

reaction | equation | compartment | EC | gene rule | PMID
phosphomethylpyrimidine kinase | 4-amino-2-methyl-5-(phosphooxymethyl)pyrimidine + ATP → 4-amino-2-methyl-5-(diphosphooxymethyl)pyrimidine + ADP | cytosol | - | ECIAI1_2177 | -
thiamine-phosphate pyrophosphorylase | 4-methyl-5-(2-phosphooxyethyl)thiazole + 4-amino-2-methyl-5-(diphosphooxymethyl)pyrimidine + H+ → thiamine phosphate + diphosphate | cytosol | - | ECIAI1_4208 | -
hydroxyethylthiazole kinase | ATP + 5-(2-hydroxyethyl)-4-methylthiazole → H+ + ADP + 4-methyl-5-(2-phosphooxyethyl)thiazole | cytosol | - | (ECIAI1_2178) or (ECIAI1_0424) | -

Subsystem: thiamine salvage IV (yeast)